One subsystem of 1261068.4 (emmamglass/Gardnerella_Pangenome), a genome-scale metabolic model of Gardnerella vaginalis JCP8151B: 5 reactions and 4 genes.
The model file names no subsystems; reactions are grouped by the subsystem or pathway that their identifiers have in BiGG, VMH, KEGG or MetaCyc, so a group may be only a fragment of its pathway.
Gene identifiers with a prefix, such as gvg:HMPREF0421_20336, appear to be sequence matches in KEGG and can belong to other species.

1. PYRIDOXINE-4-DEHYDROGENASE-RXN, EC 1.1.1.65
   Pyridoxol + NADP ⇌ Pyridoxal + NADPH + H+  (cytosol)
   Genes: gvg:HMPREF0421_20336

2. ATP:pyridoxal 5'-phosphotransferase, EC 2.7.1.35
   ATP + Pyridoxal ⇌ ADP + Pyridoxal phosphate + H+  (cytosol)

3. R07456
   Pyridoxal phosphate + L-Glutamate → D-Ribulose5-phosphate + L-Glutamine + Glyceraldehyde3-phosphate  (cytosol)
   Genes: gvg:HMPREF0421_20919 or gvh:HMPREF9231_0651

4. Pyridoxal 5-Phosphate Synthase
   L-Glutamine + Glyceraldehyde3-phosphate + D-Ribulose5-phosphate → 3 H2O + Phosphate + Pyridoxal phosphate + L-Glutamate + H+  (cytosol)

5. O-Phospho-4-hydroxy-L-threonine phospho-lyase (adding water), EC 4.2.3.1
   4-(Phosphonooxy)-threonine + H2O → 4-Hydroxy-L-threonine + Phosphate  (cytosol)
   Genes: gvh:HMPREF9231_0704

Genes: gvg:HMPREF0421_20336, gvg:HMPREF0421_20919, gvh:HMPREF9231_0651, gvh:HMPREF9231_0704

Subsystem: Vitamin B6 metabolism